Pathway: D-Amino acid metabolism - Rhodococcus sp. JS3073
KEGG pathway rhjs00470
Organism: Rhodococcus sp. JS3073 (Prokaryotes > Bacteria > Actinomycetota > Rhodococcus)
Projected from a reference pathway through KEGG orthologs, so not all of it need apply to this organism.
Only part of this genome's gene assignments is listed here.
Class: Metabolism > Metabolism of other amino acids

Reactions
- 2,5-Dioxopentanoate => 2-Oxoglutarate. 2,5-Dioxopentanoate + NADP+ + H2O <=> 2-Oxoglutarate + NADPH + H+ (R00264, EC 1.2.1.26). Catalysed by 2,5-dioxopentanoate dehydrogenase: OYT95_18450.
- D-Arginine => D-Ornithine. D-Arginine + H2O <=> D-Ornithine + Urea (R02458, EC 3.5.3.10). Catalysed by guanidinobutyrase / D-arginase: speB (OYT95_10060), speB (OYT95_19860).
- L-Alanine <=> D-Alanine (R00401, EC 5.1.1.1). Catalysed by alanine racemase: alr (OYT95_05620), alr (OYT95_36180).
- D-Glutamine => D-Glutamate. D-Glutamine + H2O <=> D-Glutamate + Ammonia (R01579, EC 3.5.1.2). Catalysed by glutaminase: glsA (OYT95_02600), glsA (OYT95_38510); phosphoribosylformylglycinamidine synthase subunit PurQ / glutaminase: purQ (OYT95_12515).
- D-Glutamate => UDP-N-acetylmuramoyl-L-alanyl-D-glutamate. ATP + UDP-N-acetylmuramoyl-L-alanine + D-Glutamate <=> ADP + Orthophosphate + UDP-N-acetylmuramoyl-L-alanyl-D-glutamate (R02783, EC 6.3.2.9). Catalysed by UDP-N-acetylmuramoylalanine--D-glutamate ligase: murD (OYT95_33385).
- N-Acetyl-D-glutamate <=> N-Acetyl-L-glutamate (R13097, EC 5.1.1.25). Catalysed by L-Ala-D/L-Glu epimerase / N-acetyl-D-glutamate racemase: OYT95_44095.
- LL-2,6-Diaminoheptanedioate <=> meso-2,6-Diaminoheptanedioate (R02735, EC 5.1.1.7). Catalysed by diaminopimelate epimerase: dapF (OYT95_02945).
- meso-2,6-Diaminoheptanedioate => L-Lysine. meso-2,6-Diaminoheptanedioate <=> L-Lysine + CO2 (R00451, EC 4.1.1.20). Catalysed by diaminopimelate decarboxylase: lysA (OYT95_31200).
